# Two-component system - Anaeromyxobacter dehalogenans 2CP-C
KEGG pathway ade02020
Organism: Anaeromyxobacter dehalogenans 2CP-C (Prokaryotes > Bacteria > Myxococcota > Anaeromyxobacter)
Genes are placed on KEGG's reference pathway by orthology. The organism may not use every step.
Class: Environmental Information Processing > Signal transduction

[Interactions and regulation (reference wiring, genes placed by orthology)]
Key: -> activation, -| inhibition, => induced expression, =| repressed expression, --- binding, -+- dissociation, ..> indirect effect, -/- lost interaction, ... state change.
Orthophosphate is linked to Adeh_0410 [phoR]/Adeh_2634 [phoR]/Adeh_4008 [phoR] (relation type not given)
Adeh_0410 [phoR]/Adeh_2634 [phoR]/Adeh_4008 [phoR] -> Adeh_4009 [phoB] (phosphorylation)
Adeh_4009 [phoB] => Adeh_0981 [ALP]/Adeh_0982 [ALP]
Potassium cation -> Adeh_0892 [kdpD]
Adeh_0892 [kdpD] -> Adeh_0891 [kdpE] (phosphorylation)
Adeh_0891 [kdpE] => Adeh_0895 [kdpA]; Adeh_0894 [kdpB]; Adeh_0893 [kdpC]
Adeh_1692 [glnD] -> Adeh_2217 [glnB]/Adeh_4248 [glnB]
Adeh_2217 [glnB]/Adeh_4248 [glnB] -> Adeh_4249 [glnL]
Adeh_4249 [glnL] -> Adeh_4250 [glnG] (phosphorylation)
Adeh_4250 [glnG] => Adeh_4252 [glnA]
Zinc cation/Lead is linked to Adeh_0536 [zraS] group (Adeh_0536 [zraS], Adeh_1327 [zraS], Adeh_2240 [zraS], Adeh_3109 [zraS]) (relation type not given)
Adeh_0536 [zraS] group -> Adeh_0688 [zraR] group (Adeh_0688 [zraR], Adeh_0833 [zraR], Adeh_1276 [zraR], Adeh_3091 [zraR], Adeh_4240 [zraR]) (phosphorylation)
Nitrogen is linked to Adeh_4249 [glnL] (relation type not given)
Adeh_0338 [atoC] group (Adeh_0338 [atoC], Adeh_0639 [atoC], Adeh_1450 [atoC], Adeh_1992 [atoC], Adeh_2009 [atoC], Adeh_2239 [atoC], Adeh_2651 [atoC], Adeh_3729 [atoC]) => Adeh_2365 [ACAT]
Adeh_0625 [pilS] -> the complex of Adeh_0626 [pilR] + Adeh_4167 [rpoN] (phosphorylation)
the complex of Adeh_0626 [pilR] + Adeh_4167 [rpoN] => Adeh_0635 [pilA]/Adeh_0692 [pilA]
the complex of Adeh_0603 [cheA] group (Adeh_0603 [cheA], Adeh_0613 [cheA], Adeh_1193 [cheA], Adeh_1370 [cheA], Adeh_1379 [cheA], Adeh_2736 [cheA], Adeh_4316 [cheA]) + Adeh_0030 [mcp] group (Adeh_0030 [mcp], Adeh_1160 [mcp], Adeh_1194 [mcp], Adeh_1374 [mcp], Adeh_1380 [mcp], Adeh_2187 [mcp], Adeh_3162 [mcp], Adeh_3513 [mcp], Adeh_3704 [mcp], Adeh_3718 [mcp], Adeh_3897 [mcp], Adeh_4319 [mcp]) + Adeh_0602 [cheW] group (Adeh_0602 [cheW], Adeh_0610 [cheW], Adeh_1195 [cheW], Adeh_1375 [cheW], Adeh_1381 [cheW], Adeh_2733 [cheW], Adeh_2734 [cheW], Adeh_3955 [cheW], Adeh_4318 [cheW]) -> Adeh_1378 [cheY] group (Adeh_1378 [cheY], Adeh_2729 [cheY], Adeh_4142 [cheY], Adeh_4317 [cheY]); Adeh_0600 [cheB] group (Adeh_0600 [cheB], Adeh_0614 [cheB], Adeh_1192 [cheB], Adeh_1373 [cheB], Adeh_1383 [cheB], Adeh_2730 [cheB], Adeh_3183 [cheBR]) (phosphorylation)
Adeh_0600 [cheB] group -| Adeh_0030 [mcp] group (demethylation)
Adeh_0601 [cheR] group (Adeh_0601 [cheR], Adeh_0615 [cheR], Adeh_1196 [cheR], Adeh_1371 [cheR], Adeh_1382 [cheR], Adeh_2731 [cheR], Adeh_2941 [cheR], Adeh_3954 [cheR], Adeh_3183 [cheBR]) -> Adeh_0030 [mcp] group (methylation)
Oxygen is linked to Adeh_1623 [fixL] (relation type not given)
Adeh_1606 [regB] -> Adeh_1607 [regA] (phosphorylation)
Adeh_1607 [regA] => Adeh_3161 [CYC]; Adeh_1171 [ccoN]; Adeh_1172 [ccoO]; Adeh_0939 [cydA]/Adeh_3730 [cydA]; Adeh_0940 [cydB]/Adeh_3731 [cydB]
Adeh_1346 [flgM] -| Adeh_1355 [fliA]

[Genes]
Adeh_0410: periplasmic sensor signal transduction histidine kinase [K07636; EC 2.7.13.3]
Adeh_2634: multi-sensor signal transduction histidine kinase [K07636; EC 2.7.13.3]
Adeh_4008: histidine kinase [K07636; EC 2.7.13.3]
Adeh_4009: two component transcriptional regulator, winged helix family [K07657]
Adeh_0981: Alkaline phosphatase [K01077; EC 3.1.3.1]
Adeh_0982: Alkaline phosphatase [K01077; EC 3.1.3.1]
Adeh_4006: phosphate ABC transporter substrate-binding protein, PhoT family [K02040]
Adeh_0386: peptidase S1 and S6, chymotrypsin/Hap [K04771; EC 3.4.21.107]
Adeh_1115: peptidase S1 and S6, chymotrypsin/Hap [K04771; EC 3.4.21.107]
Adeh_1771: peptidase S1C, Do [K04771; EC 3.4.21.107]
Adeh_2021: secretion protein HlyD [K07799]
Adeh_2022: Acriflavin resistance protein [K07788]
Adeh_4106: outer membrane efflux protein [K07796]
Adeh_4105: secretion protein HlyD [K07798]
Adeh_4104: Heavy metal efflux pump CzcA [K07787]
Adeh_1339: flagellin-like protein [K02406]
Adeh_1342: flagellin-like protein [K02406]
Adeh_1355: RNA polymerase, sigma 28 subunit, SigD/FliA/WhiG [K02405]
Adeh_1385: MotA/TolQ/ExbB proton channel [K02556]
Adeh_0892: osmosensitive K+ channel signal transduction histidine kinase [K07646; EC 2.7.13.3]
Adeh_0891: two component transcriptional regulator, winged helix family [K07667]
Adeh_0895: potassium-transporting ATPase, A subunit [K01546]
Adeh_0894: Potassium-translocating P-type ATPase, B subunit [K01547; EC 7.2.2.6]
Adeh_0893: potassium-transporting ATPase, C subunit [K01548]
Adeh_2248: protein of unknown function DUF112, transmembrane [K07793]
Adeh_2247: hypothetical protein [K07794]
Adeh_2249: uncharacterized protein UPF0065 [K07795]
Adeh_0200: cytochrome oxidase assembly protein [K02259; EC 1.17.99.9]
Adeh_0001: chromosomal replication initiator protein DnaA [K02313]
Adeh_2257: conserved hypothetical protein [K14205; EC 2.3.2.3]
Adeh_0181: Citryl-CoA lyase [K01644; EC 4.1.3.34]
Adeh_0820: major facilitator superfamily MFS_1 transporter [K08177]
Adeh_2958: major facilitator superfamily MFS_1 transporter [K08177]
Adeh_2170: nitrate oxidoreductase alpha subunit [K00370; EC 1.7.5.1, 1.7.99.-]
Adeh_2171: respiratory nitrate reductase beta subunit [K00371; EC 1.7.5.1, 1.7.99.-]
Adeh_2173: respiratory nitrate reductase gamma subunit [K00374; EC 1.7.5.1, 1.7.99.-]
Adeh_2172: respiratory nitrate reductase chaperone NarJ [K00373]
Adeh_3601: Spore coat U [K27078]
Adeh_3602: Spore coat U [K27078]
Adeh_3600: P pilus assembly protein chaperone PapD-like protein [K07346]
Adeh_3599: Fimbrial biogenesis outer membrane usher protein [K07347]
Adeh_2831: Flp/Fap pilin component [K02651]
Adeh_2828: Flp pilus assembly CpaB [K02279]
Adeh_2827: type II and III secretion system protein [K02280]
Adeh_2826: Flp pilus assembly protein ATPase CpaE-like protein [K02282]
Adeh_2825: type II secretion system protein E [K02283; EC 7.4.2.8]
Adeh_2824: type II secretion system protein [K12510]
Adeh_2823: type II secretion system protein [K12511]
Adeh_1692: metal dependent phosphohydrolase [K00990; EC 2.7.7.59]
Adeh_2217: nitrogen regulatory protein P-II (GlnB, GlnK) [K04751]
Adeh_4248: nitrogen regulatory protein P-II [K04751]
Adeh_4249: histidine kinase [K07708; EC 2.7.13.3]
Adeh_4250: two component, sigma54 specific, transcriptional regulator, Fis family [K07712]
Adeh_4252: L-glutamine synthetase [K01915; EC 6.3.1.2]
Adeh_0536: histidine kinase [K07709; EC 2.7.13.3]
Adeh_1327: response regulator receiver sensor signal transduction histidine kinase [K07709; EC 2.7.13.3]
Adeh_2240: periplasmic sensor signal transduction histidine kinase [K07709; EC 2.7.13.3]
Adeh_3109: periplasmic sensor signal transduction histidine kinase [K07709; EC 2.7.13.3]
Adeh_0688: two component, sigma54 specific, transcriptional regulator, Fis family [K07713]
Adeh_0833: two component, sigma54 specific, transcriptional regulator, Fis family [K07713]
Adeh_1276: two component, sigma54 specific, transcriptional regulator, Fis family [K07713]
Adeh_3091: sigma54 specific transcriptional regulator with PAS sensor, Fis family [K07713]
Adeh_4240: two component, sigma54 specific, transcriptional regulator, Fis family [K07713]
Adeh_0338: sigma54 specific transcriptional regulator with PAS sensor, Fis family [K07714]
Adeh_0639: two component, sigma54 specific, transcriptional regulator, Fis family [K07714]
Adeh_1450: two component, sigma54 specific, transcriptional regulator, Fis family [K07714]
Adeh_1992: two component, sigma54 specific, transcriptional regulator, Fis family [K07714]
Adeh_2009: two component, sigma54 specific, transcriptional regulator, Fis family [K07714]
Adeh_2239: two component, sigma54 specific, transcriptional regulator, Fis family [K07714]
Adeh_2651: two component, sigma54 specific, transcriptional regulator, Fis family [K07714]
Adeh_3729: two component, sigma54 specific, transcriptional regulator, Fis family [K07714]
Adeh_2365: Acetyl-CoA C-acetyltransferase [K00626; EC 2.3.1.9]
Adeh_2100: Sodium/dicarboxylate symporter [K11103]
Adeh_0625: multi-sensor signal transduction histidine kinase [K02668; EC 2.7.13.3]
Adeh_0626: two component, sigma54 specific, transcriptional regulator, Fis family [K02667]
Adeh_4167: RNA polymerase, sigma 54 subunit, RpoN/SigL [K03092]
Adeh_0635: Fimbrial protein pilin [K02650]
Adeh_0692: conserved hypothetical protein [K02650]
Adeh_0481: hydrogenase (NiFe) small subunit (hydA) [K06282; EC 1.12.99.6]
Adeh_0478: Nickel-dependent hydrogenase, large subunit [K06281; EC 1.12.99.6]
Adeh_0601: MCP methyltransferase, CheR-type [K00575; EC 2.1.1.80]
Adeh_0615: MCP methyltransferase, CheR-type [K00575; EC 2.1.1.80]
Adeh_1196: MCP methyltransferase, CheR-type [K00575; EC 2.1.1.80]
Adeh_1371: MCP methyltransferase, CheR-type [K00575; EC 2.1.1.80]
Adeh_1382: MCP methyltransferase, CheR-type [K00575; EC 2.1.1.80]
Adeh_2731: MCP methyltransferase, CheR-type [K00575; EC 2.1.1.80]
Adeh_2941: MCP methyltransferase, CheR-type [K00575; EC 2.1.1.80]
Adeh_3954: MCP methyltransferase, CheR-type [K00575; EC 2.1.1.80]
Adeh_3183: signal transduction histidine kinase [K13924; EC 2.1.1.80, 3.1.1.61]
Adeh_0030: methyl-accepting chemotaxis sensory transducer [K03406]
Adeh_1160: methyl-accepting chemotaxis sensory transducer [K03406]
Adeh_1194: methyl-accepting chemotaxis sensory transducer [K03406]
Adeh_1374: methyl-accepting chemotaxis sensory transducer [K03406]
Adeh_1380: methyl-accepting chemotaxis sensory transducer [K03406]
Adeh_2187: methyl-accepting chemotaxis sensory transducer [K03406]
Adeh_3162: methyl-accepting chemotaxis sensory transducer [K03406]
Adeh_3513: methyl-accepting chemotaxis sensory transducer [K03406]
Adeh_3704: methyl-accepting chemotaxis sensory transducer [K03406]
Adeh_3718: methyl-accepting chemotaxis sensory transducer [K03406]
Adeh_3897: methyl-accepting chemotaxis sensory transducer [K03406]
Adeh_4319: methyl-accepting chemotaxis sensory transducer [K03406]
Adeh_0602: CheW protein [K03408]
Adeh_0610: CheW protein [K03408]
Adeh_1195: CheW protein [K03408]
Adeh_1375: CheW protein [K03408]
Adeh_1381: CheW protein [K03408]
Adeh_2733: CheW protein [K03408]
Adeh_2734: CheW protein [K03408]
Adeh_3955: CheW protein [K03408]
Adeh_4318: CheW protein [K03408]
Adeh_0603: CheA signal transduction histidine kinase [K03407; EC 2.7.13.3]
Adeh_0613: CheA signal transduction histidine kinase [K03407; EC 2.7.13.3]
Adeh_1193: CheA signal transduction histidine kinase [K03407; EC 2.7.13.3]
Adeh_1370: CheA signal transduction histidine kinase [K03407; EC 2.7.13.3]
Adeh_1379: CheA signal transduction histidine kinase [K03407; EC 2.7.13.3]
Adeh_2736: CheA signal transduction histidine kinase [K03407; EC 2.7.13.3]
Adeh_4316: CheA signal transduction histidine kinase [K03407; EC 2.7.13.3]
Adeh_1378: response regulator receiver domain protein (CheY-like) [K03413]
Adeh_2729: response regulator receiver domain protein (CheY-like) [K03413]
Adeh_4142: response regulator receiver domain protein (CheY-like) [K03413]
Adeh_4317: response regulator receiver domain protein (CheY-like) [K03413]
Adeh_0600: response regulator receiver (CheY-like) modulated CheB methylesterase [K03412; EC 3.1.1.61, 3.5.1.44]
Adeh_0614: response regulator receiver (CheY-like) modulated CheB methylesterase [K03412; EC 3.1.1.61, 3.5.1.44]
Adeh_1192: response regulator receiver (CheY-like) modulated CheB methylesterase [K03412; EC 3.1.1.61, 3.5.1.44]
Adeh_1373: response regulator receiver (CheY-like) modulated CheB methylesterase [K03412; EC 3.1.1.61, 3.5.1.44]
Adeh_1383: response regulator receiver (CheY-like) modulated CheB methylesterase [K03412; EC 3.1.1.61, 3.5.1.44]
Adeh_2730: response regulator receiver (CheY-like) modulated CheB methylesterase [K03412; EC 3.1.1.61, 3.5.1.44]
Adeh_2186: CheW protein [K02659]
Adeh_0297: periplasmic sensor hybrid histidine kinase [K13587; EC 2.7.13.3]
Adeh_4222: signal transduction histidine kinase, nitrogen specific, NtrB [K13587; EC 2.7.13.3]
Adeh_2892: TRAP dicarboxylate transporter-DctP subunit [K11688]
Adeh_3979: TRAP dicarboxylate transporter-DctP subunit [K11688]
Adeh_2891: Tripartite ATP-independent periplasmic transporter, DctQ component [K11689]
Adeh_2890: TRAP C4-dicarboxylate transport system permease DctM subunit [K11690]
Adeh_3981: TRAP dicarboxylate transporter-DctM subunit [K21393]
Adeh_1623: PAS/PAC sensor signal transduction histidine kinase [K14986; EC 2.7.13.3]
Adeh_1399: sigma54 specific transcriptional regulator with PAS sensor, Fis family [K10941]
Adeh_1256: cyclic nucleotide-binding domain (cNMP-BD) protein [K10914]
Adeh_1333: transcriptional regulator, Crp/Fnr family [K10914]
Adeh_1606: periplasmic sensor signal transduction histidine kinase [K15011; EC 2.7.13.3]
Adeh_1607: two component transcriptional regulator, Fis family [K15012]
Adeh_3161: Cache domain protein [K08738]
Adeh_1171: cytochrome c oxidase, subunit I [K00404; EC 7.1.1.9]
Adeh_1172: cytochrome C oxidase, mono-heme subunit/FixO [K00405]
Adeh_0939: cytochrome bd quinol oxidase subunit 1 apoprotein [K00425; EC 7.1.1.7]
Adeh_3730: cytochrome bd quinol oxidase subunit 1 apoprotein [K00425; EC 7.1.1.7]
Adeh_0940: cytochrome bd quinol oxidase subunit 2 apoprotein [K00426; EC 7.1.1.7]
Adeh_3731: cytochrome bd quinol oxidase subunit 2 apoprotein [K00426; EC 7.1.1.7]
Adeh_0427: outer membrane efflux protein [K12340]
Adeh_1186: outer membrane efflux protein [K12340]
Adeh_1477: outer membrane efflux protein [K12340]
Adeh_2020: outer membrane efflux protein [K12340]
Adeh_2969: outer membrane efflux protein [K12340]
Adeh_3110: outer membrane efflux protein [K12340]
Adeh_3941: outer membrane efflux protein [K12340]
Adeh_4153: outer membrane efflux protein [K12340]
Adeh_2650: Polysaccharide export protein [K01991]
Adeh_4275: Polysaccharide export protein [K01991]
Adeh_4276: tyrosine phosphatase [K25307; EC 3.1.3.48]
Adeh_4274: tyrosine kinase [K16692; EC 2.7.10.3]
Adeh_2771: UDP-N-Acetylglucosamine 2-epimerase [K01791; EC 5.1.3.14]
Adeh_4176: UDP-N-acetylglucosamine 2-epimerase [K01791; EC 5.1.3.14]
Adeh_4279: UDP-N-acetylglucosamine 2-epimerase [K01791; EC 5.1.3.14]
Adeh_4302: UDP-N-Acetylglucosamine 2-epimerase [K01791; EC 5.1.3.14]
Adeh_2779: glycoside hydrolase, family 9 [K01179; EC 3.2.1.4]
Adeh_1346: putative anti-sigma-28 factor, FlgM [K02398]
